One subsystem of Staphylococcus_aureus_subsp._aureus_N315_SEED_model (yw595/SEED), a genome-scale metabolic model of Staphylococcus aureus subsp. aureus N315: 6 reactions and 5 genes.
The model file names no subsystems; reactions are grouped by the subsystem or pathway that their identifiers have in BiGG, VMH, KEGG or MetaCyc, so a group may be only a fragment of its pathway.

1. ATP:NAD+ 2'-phosphotransferase, EC 2.7.1.23
   ATP + NAD ⇌ NADP + ADP  (cytosol)
   Genes: peg.889

2. Nicotinate D-ribonucleotide:pyrophosphate phosphoribosyltransferase, EC 2.4.2.11
   PPi + Nicotinate ribonucleotide ⇌ H+ + PRPP + Niacin  (cytosol)
   Genes: peg.1782

3. Nicotinamide amidohydrolase, EC 3.5.1.19, 3.5.1.4
   H2O + Nicotinamide → NH3 + Niacin  (cytosol)
   Genes: peg.1787

4. ATP:nicotinamide-nucleotide adenylyltransferase, EC 2.7.7.18
   ATP + Nicotinate ribonucleotide ⇌ PPi + Deamido-NAD  (cytosol)
   Genes: peg.1469

5. Deamino-NAD+:ammonia ligase (AMP-forming), EC 6.3.1.5, 6.3.5.1
   ATP + NH3 + Deamido-NAD → NAD + PPi + AMP  (cytosol)
   Genes: peg.1781

6. Pyrazinamidase, EC 3.5.1.-
   H2O + Maleamate → NH3 + Maleate  (cytosol)
   Genes: peg.1787

Subsystem: Nicotinate and nicotinamide metabolism